# D-Amino acid metabolism - Pantoea ananatis LMG 20103
KEGG pathway pam00470
Organism: Pantoea ananatis LMG 20103 (Prokaryotes > Bacteria > Enterobacteria > Pantoea)
Projected from a reference pathway through KEGG orthologs, so not all of it need apply to this organism.
Class: Metabolism > Metabolism of other amino acids

[Reactions]
  L-Arginine <=> D-Arginine (R00567, EC 5.1.1.10). Catalysed by amino-acid racemase: ygeA (PANA_4083).
  L-Alanine <=> D-Alanine (R00401, EC 5.1.1.1). Catalysed by alanine racemase: dadB (PANA_2120).
  D-Alanine => D-Alanyl-D-alanine. ATP + 2 D-Alanine <=> ADP + Orthophosphate + D-Alanyl-D-alanine (R01150, EC 6.3.2.4). Catalysed by D-alanine-D-alanine ligase: ddlB (PANA_0721), ddlA (PANA_3442).
  L-Glutamine <=> D-Glutamine (R00579, EC 5.1.1.10). Catalysed by amino-acid racemase: ygeA.
  D-Glutamine => D-Glutamate. D-Glutamine + H2O <=> D-Glutamate + Ammonia (R01579, EC 3.5.1.2). Catalysed by glutaminase: glsA1 (PANA_4153).
  D-Glutamate => UDP-N-acetylmuramoyl-L-alanyl-D-glutamate. ATP + UDP-N-acetylmuramoyl-L-alanine + D-Glutamate <=> ADP + Orthophosphate + UDP-N-acetylmuramoyl-L-alanyl-D-glutamate (R02783, EC 6.3.2.9). Catalysed by UDP-N-acetylmuramoylalanine--D-glutamate ligase: murD (PANA_0717).
  D-Glutamate => N-Acetyl-D-glutamate. D-Glutamate + Acetyl-CoA <=> N-Acetyl-D-glutamate + CoA (R13096, EC 2.3.1.-). Catalysed by D-glutamate N-acetyltransferase: PANA_4040.
  N-Acetyl-D-glutamate <=> N-Acetyl-L-glutamate (R13097, EC 5.1.1.25). Catalysed by L-Ala-D/L-Glu epimerase / N-acetyl-D-glutamate racemase: ycjG (PANA_4041), ycjG (PANA_2018).
  L-Glutamate <=> D-Glutamate (R00260, EC 5.1.1.3). Catalysed by glutamate racemase: murI (PANA_3833).
  L-Serine <=> D-Serine (R00589, EC 5.1.1.10). Catalysed by amino-acid racemase: ygeA.
  D-Serine <=> Pyruvate. D-Serine <=> Pyruvate + Ammonia (R00221, EC 4.3.1.18). Catalysed by D-serine dehydratase: dsdA (PANA_3103).
  L-Ornithine <=> D-Ornithine (R00672, EC 5.1.1.10). Catalysed by amino-acid racemase: ygeA.
  D-Phenylalanine => Phenylpyruvate. D-Phenylalanine + H2O + Quinone <=> Phenylpyruvate + Ammonia + Hydroquinone (R01374, EC 1.4.5.1). Catalysed by D-amino-acid dehydrogenase: dadA (PANA_2121), dadA (PANA_3762).
  L-Cysteine <=> D-Cysteine (R00903, EC 5.1.1.10). Catalysed by amino-acid racemase: ygeA.
  D-Cysteine => Pyruvate. D-Cysteine + H2O <=> Hydrogen sulfide + Ammonia + Pyruvate (R01874, EC 4.4.1.15). Catalysed by D-cysteine desulfhydrase: dcyD (PANA_2262).
  LL-2,6-Diaminoheptanedioate <=> meso-2,6-Diaminoheptanedioate (R02735, EC 5.1.1.7). Catalysed by diaminopimelate epimerase: dapF (PANA_0165).
  meso-2,6-Diaminoheptanedioate => L-Lysine. meso-2,6-Diaminoheptanedioate <=> L-Lysine + CO2 (R00451, EC 4.1.1.20). Catalysed by diaminopimelate decarboxylase: lysA (PANA_3122).
  L-Lysine <=> D-Lysine (R00460, EC 5.1.1.10). Catalysed by amino-acid racemase: ygeA.
